Benzoate degradation in an organism or community that the file does not name
Subsystem of mbry_add_from_modelseeddrf_1 (xinlia/BuildGEM), a genome-scale metabolic model of an organism or community that the file does not name. It holds 5 reactions and 3 genes.
The model file names no subsystems; reactions are grouped by the subsystem or pathway that their identifiers have in BiGG, VMH, KEGG or MetaCyc, so a group may be only a fragment of its pathway.

1. (S)-3-Hydroxybutanoyl-CoA:NADP+ oxidoreductase, EC 1.1.1.157
   NADPH + H+ + Acetoacetyl-CoA → NADP + (S)-3-Hydroxybutyryl-CoA  (cytosol)
   Genes: B1812_RS19300 and B1812_RS04155

2. 2-hydroxymuconate-semialdehyde formylhydrolase, EC 3.7.1.9
   Formate + H+ + Oxopent-4-enoate ⇌ H2O + 2-Hydroxymuconic semialdehyde  (cytosol)
   Genes: B1812_RS07455

3. 4-Carboxymuconolactone carboxy-lyase, EC 4.1.1.44
   4-Carboxymuconolactone + H+ ⇌ 3-oxoadipate-enol-lactone + CO2  (cytosol)

4. 4-oxalocrotonate tautomerase, EC 5.3.2.-, 5.3.2.6
   2-Hydroxymuconate → 4-Oxalocrotonate  (cytosol)

5. 3-hydroxypimeloyl-CoA:NAD+ oxidoreductase, EC 1.1.1.259
   3-Hydroxypimelyl-CoA + NAD → 3-Ketopimelyl-CoA + NADH + H+  (cytosol)